Thermotoga_maritima_MSB8_GCF_000008545.1 (wupeng1998/PEAR): Pyruvate metabolism
Organism: Thermotoga maritima MSB8
10 reactions and 11 genes.
The model file names no subsystems; reactions are grouped by the subsystem or pathway that their identifiers have in BiGG, VMH, KEGG or MetaCyc, so a group may be only a fragment of its pathway.

reaction | equation | compartment | EC | gene rule | PMID
OAADCS: Oxaloacetate decarboxylase sodium pump | H+ [cytosol] + 2 Sodium [cytosol] + Oxaloacetate [cytosol] => CO2 [cytosol] + 2 Sodium [periplasm] + Pyruvate [cytosol] | several | - | WP_004080712.1 and WP_004082715.1 | -
R02320: NTP:pyruvate O2-phosphotransferase | Nucleoside triphosphate, NTP, Nucleoside 5'-triphosphate + Pyruvate <=> NDP, Nucleoside diphosphate, Nucleoside 5'-diphosphate + Phosphoenolpyruvate | cytosol | - | WP_008193903.1 | -
LDH_D: D-lactate dehydrogenase | D-Lactate + Nicotinamide adenine dinucleotide <=> H+ + Nicotinamide adenine dinucleotide - reduced + Pyruvate | cytosol | 1.1.1.28 | WP_004081620.1 | -
MALIC-NAD-RXN: (S)-Malate:NADP+ oxidoreductase(oxaloacetate-decarboxylating) | L-Malate + Nicotinamide adenine dinucleotide <=> CO2 + Nicotinamide adenine dinucleotide - reduced + Pyruvate | cytosol | - | WP_004081360.1 | -
NAabcO: Sodium transport out via ABC system | ATP [cytosol] + H2O [cytosol] + Sodium [cytosol] => ADP [cytosol] + H+ [cytosol] + Sodium [extracellular space] + Phosphate [cytosol] | several | 3.6.3.15, 3.6.3.7 | WP_015646191.1 | -
ACALD: Acetaldehyde dehydrogenase (acetylating) | Acetaldehyde + Coenzyme A + Nicotinamide adenine dinucleotide <=> Acetyl-CoA + H+ + Nicotinamide adenine dinucleotide - reduced | cytosol | 1.1.1.1, 1.2.1.10 | WP_004080642.1 and WP_004082682.1 | -
PTAr: Phosphotransacetylase | Acetyl-CoA + Phosphate <=> Acetyl phosphate + Coenzyme A | cytosol | 2.3.1.8 | WP_004081360.1 or WP_004082289.1 | -
ACKr: Acetate kinase | Acetate + ATP <=> Acetyl phosphate + ADP | cytosol | 2.7.2.1, 2.7.2.15, 6.3.1.21 | WP_004082978.1 | -
OAADC: Oxaloacetate decarboxylase | H+ + Oxaloacetate => CO2 + Pyruvate | cytosol | 1.1.1.38, 1.1.1.40, 4.1.1.3, 4.1.2.14, 4.1.3.42 | WP_004080712.1 and WP_004082715.1 | -
LacR: Lactate racemase | L-Lactate <=> D-Lactate | cytosol | 5.1.2.1 | WP_004082418.1 | -

Genes: WP_008193903.1, WP_004081360.1, WP_004082289.1, WP_004080712.1, WP_004082715.1, WP_015646191.1, WP_004080642.1, WP_004082682.1, WP_004082978.1, WP_004081620.1, WP_004082418.1